One subsystem of AGORA 1.03 Schlesneria paludicola DSM 18645, a genome-scale metabolic model of Schlesneria paludicola DSM 18645: 4 reactions and 3 genes.

1. Nitrate reductase (Ubiquinol-8)
   2 H+ [cytosol] + Nitrate [cytosol] + Ubiquinol-8 [cytosol] => H2O [cytosol] + 2 H+ [extracellular space] + Nitrite [cytosol] + Ubiquinone-8 [cytosol]
   Genes: g.24393.CDS.8299

2. Nitrate reductase (Menaquinol-8)
   2 H+ [cytosol] + Menaquinol 8 [cytosol] + Nitrate [cytosol] => H2O [cytosol] + 2 H+ [extracellular space] + Menaquinone 8 [cytosol] + Nitrite [cytosol]
   Genes: g.24393.CDS.8444 or g.24393.CDS.8299

3. nitrate reductase NADH
   H+ + NADH + Nitrate => H2O + NAD+ + Nitrite  (cytosol)
   Genes: 1123242.3.peg.8393

4. nitrate reductase NADPH
   H+ + NADPH + Nitrate => H2O + NADP+ + Nitrite  (cytosol)
   Genes: 1123242.3.peg.8393

Subsystem: Nitrogen metabolism